One subsystem of AGORA2 Bacteroides vulgatus ATCC 8482, a genome-scale metabolic model of Bacteroides vulgatus ATCC 8482, version 2.01: 3 reactions and 2 genes.

reaction | equation | compartment | EC | gene rule | PMID
6, 7-Dihydropteridine Reductase | 6,7-dihydrobiopterin + H+ + NADH → NAD+ + 5,6,7,8-tetrahydrobiopterin | cytosol | 1.5.1.34 | 435590.12.peg.2110 | -
GTP Cyclohydrolase I | GTP + H2O → 7,8-dihydroneopterin 3-triphosphate(4-) + Formate + H+ | cytosol | 3.5.4.16 | 435590.9.475_1.peg | -
NADPH:6, 7-Dihydropteridine Oxidoreductase Ec:1.5.1.34 | 6,7-dihydrobiopterin + H+ + NADPH → NADP+ + 5,6,7,8-tetrahydrobiopterin | cytosol | - | 435590.12.peg.2110 | -

Genes: 435590.12.peg.2110, 435590.9.475_1.peg

Subsystem: Tetrahydrobiopterin metabolism